# Cardiolipin Biosynthesis CL(15:1(11Z)/16:1(9Z)/16:1(11Z)/25:0) (SMP0011210, PW012068)

Organism: Saccharomyces cerevisiae
Category: Metabolite Pathway / Metabolic

## Steps
1. Hydrogen Ion + Glycerone phosphate + NADPH => NADP + Glycerol 3-phosphate
2. (2E)-Hexadecenoyl-CoA + Glycerol 3-phosphate => Coenzyme A + 1-palmitoylglycerol 3-phosphate; catalysed by Glycerol-3-phosphate O-acyltransferase (GPT2, SCT1)
3. Palmityl-CoA + 1-palmitoylglycerol 3-phosphate => Coenzyme A + PA(15:1(11Z)/16:1(9Z)); catalysed by oleoyl-CoA: lysophosphatidate acyltransferase (LOA1, ALE1, TGL4, SLC1, TGL5)
4. Transport: PA(15:1(11Z)/16:1(9Z)) [Mitochondrial Outer Membrane] => PA(15:1(11Z)/16:1(9Z)) [Inner Membrane]; transporter: Ups1/Mdm35p heterodimer (UPS1, MDM35)
5. Transport: PA(15:1(11Z)/16:1(9Z)) [Endoplasmic Reticulum] => PA(15:1(11Z)/16:1(9Z)) [Mitochondrial Outer Membrane]; transporter: ERMES COMPLEX (MMM1, MDM12, MDM10, MDM34)
6. PA(15:1(11Z)/16:1(9Z)) + Cytidine triphosphate + Hydrogen Ion => CDP-DG(15:1(11Z)/16:1(9Z)) + Pyrophosphate; catalysed by Phosphatidate cytidylyltransferase (CDS1, TAM41); EC 2.7.7.41
7. CDP-DG(15:1(11Z)/16:1(9Z)) + Glycerol 3-phosphate => Cytidine monophosphate + Hydrogen Ion + PGP(15:1(11Z)/16:1(9Z)); catalysed by CDP-diacylglycerol--glycerol-3-phosphate 3-phosphatidyltransferase (PGS1); EC 2.7.8.5
8. Water + PGP(15:1(11Z)/16:1(9Z)) => PG(15:1(11Z)/16:1(9Z)) + Phosphate; catalysed by Phosphatidylglycerophosphatase GEP4, mitochondrial (GEP4); EC 3.1.3.27
9. CDP-DG(16:1(11Z)/25:0) + PG(15:1(11Z)/16:1(9Z)) => Cytidine monophosphate + CL(15:1(11Z)/16:1(9Z)/16:1(11Z)/25:0) + Hydrogen Ion; catalysed by Cardiolipin synthase (CMP-forming) (CRD1); EC 2.7.8.41
10. CL(15:1(11Z)/16:1(9Z)/16:1(11Z)/25:0) => CL(15:1(11Z)/16:1(9Z)/16:1(11Z)/25:0) (the change is not specified)
11. CL(15:1(11Z)/16:1(9Z)/16:1(11Z)/25:0) => 1-MLCL(0:0/16:0/16:0/16:0); catalysed by lipase Cldp1 (CENPK1137D_3078)
12. 1-MLCL(0:0/16:0/16:0/16:0) => 2-MLCL(16:0/16:0/16:0/0:0)
13. 2-MLCL(16:0/16:0/16:0/0:0) => 2-MLCL(16:0/16:0/16:0/0:0) (the change is not specified)
14. 2-MLCL(16:0/16:0/16:0/0:0) => CL(15:1(11Z)/16:1(9Z)/16:1(11Z)/25:0); catalysed by transacylase Taz1p (CENPK1137D_1833)

## Proteins
Glycerol-3-phosphate O-acyltransferase 2 (GPT2, P36148); Glycerol-3-phosphate O-acyltransferase 1 (SCT1, P32784); acyl-CoA:lyso-phospholipid acyltransferase (ALE1, Q08548); Probable 1-acyl-sn-glycerol-3-phosphate acyltransferase (SLC1, P33333); Lipase 4 (TGL4, P36165); Lysophosphatidic acid:oleoyl-CoA acyltransferase 1 (LOA1, Q06508); Lipase 5 (TGL5, Q12043); CDP-diacylglycerol--glycerol-3-phosphate 3-phosphatidyltransferase (PGS1, P25578); Phosphatidate cytidylyltransferase, mitochondrial (TAM41, P53230); Phosphatidylglycerophosphatase GEP4, mitochondrial (GEP4, P38812); Protein UPS1, mitochondrial (UPS1, Q05776); Mitochondrial distribution and morphology protein 34 (MDM34, P53083); Phosphatidate cytidylyltransferase (CDS1, P38221); Mitochondrial distribution and morphology protein 35 (MDM35, O60200); Maintenance of mitochondrial morphology protein 1 (MMM1, P41800); Mitochondrial distribution and morphology protein 10 (MDM10, P18409); Mitochondrial distribution and morphology protein 12 (MDM12, Q92328); Cardiolipin synthase (CMP-forming) (CRD1, Q07560); lipase Cldp1 (CENPK1137D_3078, N1P9W4); transacylase Taz1p (CENPK1137D_1833, N1NWI7)

## Metabolites
(2E)-Hexadecenoyl-CoA; 1-MLCL(0:0/16:0/16:0/16:0); 1-palmitoylglycerol 3-phosphate; 2-MLCL(16:0/16:0/16:0/0:0); CDP-DG(15:1(11Z)/16:1(9Z)); CDP-DG(16:1(11Z)/25:0); CL(15:1(11Z)/16:1(9Z)/16:1(11Z)/25:0); Coenzyme A; Cytidine monophosphate; Cytidine triphosphate; Glycerol 3-phosphate; Glycerone phosphate; Hydrogen Ion; NADP; NADPH; PA(15:1(11Z)/16:1(9Z)); PG(15:1(11Z)/16:1(9Z)); PGP(15:1(11Z)/16:1(9Z)); Palmityl-CoA; Phosphate; Pyrophosphate; Water

## Description
The biosynthesis of cardiolipin (CL) begins in the endoplasmic reticulum. Glycerone phosphate interacts with an NADPH resulting in the release of NADP and glycerol 3-phosphate. Glycerol 3-phosphate reacts with glycerol-3-phosphate O-acyltransferase resulting in the release of 1-acyl-sn-glycerol 3-phosphate (lysophosphatidic acid or LysoPA). The resulting compound reacts with an acyl-CoA via lysophosphatidate acyltransferase, resulting in the release of a phosphatidic acid (PA or 1,2-diacyl-sn-glycerol 3-phosphate). Phosphatidic acid is transported to the mitochondrial outer membrane. Once in, it gets transported into the mitochondrial inner membrane. The phosphatidic acid reacts with cytidine triphosphate through a phosphatidate cytidyltransferase resulting in the release of a CDP-diacylglycerol (CDP-DG). The resulting compound reacts with a glycerol 3-phosphate through a CDP-diacylglycerol-glycerol-3-phosphate 3-phosphatidyltransferase resulting in the release of cytidine monophosphate and phosphatidylglycerophosphate (PGP). PGP reacts with phosphatidylglycerophosphatase GEP4 resulting in the release of phosphatidylglycerol (PG). PG reacts with a CDP-DG through a cardiolipin synthase resulting in the release of CL and cytidine monophosphate. Cardiolipin remodelling begins with the removal of an acyl chain to form 1-monolysocardiolipin (1-MLCL) via the lipase Cld1p. This is followed by the enzyme Taz1p transferring an acyl chain from a phospholipid (e.g. phosphatidylcholine) to reform cardiolipin.

## References
PMID 8196651, PMID 7961476, PMID 15210723, PMID 7476212, PMID 8789261, PMID 9169874, PMID 11544256, PMID 8196765, PMID 24374639, PMID 7608137, PMID 1332308, PMID 8972579, PMID 8203164